Amino Acid Metabolism in Brevibacillus borstelensis AK1
Subsystem of EMBL GEMs Brevibacillus borstelensis AK1, a genome-scale metabolic model of Brevibacillus borstelensis AK1. It holds 10 reactions and 8 genes.
The model file names no subsystems; reactions are grouped by the subsystem or pathway that their identifiers have in BiGG, VMH, KEGG or MetaCyc, so a group may be only a fragment of its pathway.

reaction | equation | compartment | EC | gene rule | PMID
L-alanine dehydrogenase | L-Alanine + H2O + NAD+ -> H+ + NADH + Ammonium + Pyruvate | cytosol | 1.4.1.1 | WP_003389602.1 or ald [WP_003391243_1] | -
Citramalate synthase | Acetyl-CoA + H2O + Pyruvate -> CoA + H+ + Citramalate | cytosol | - | cimA [WP_003389010_1] | -
Citramalate dehydratase | Citramalate <-> H2O + Citraconate | cytosol | - | - | -
3-methylmalate hydratase | H2O + Citraconate <-> D-erythro-3-Methylmalate | cytosol | 4.2.1.35 | - | -
3-methylmalate dehydrogenase | NAD+ + D-erythro-3-Methylmalate -> H+ + NADH + 2-methyl-3-oxosuccinate | cytosol | 1.1.1 | leuB [WP_024984402_1] | -
2-methyl-3-oxosuccinate decarboxylation | H+ + 2-methyl-3-oxosuccinate -> 2-Oxobutanoate + CO2 | cytosol | 4.1.1.3 | none (spontaneous) | -
Glutamate synthase (Ferredoxin) | 2-Oxoglutarate + L-Glutamine + 2 H+ + Ferredoxin (reduced form 4:2) -> 2 L-Glutamate + Ferredoxin (oxidized form 4:2) | cytosol | - | WP_003391599.1 | -
Ornithine transacetylase | N2-Acetyl-L-ornithine + L-Glutamate <-> N-Acetyl-L-glutamate + Ornithine | cytosol | 2.3.1.35 | ACPT9H_RS02545 [WP_003392840_1] | -
Phenylacetate-CoA ligase (indoleacetate) | ATP + CoA + Indole 3 acetate -> AMP + Diphosphate + S-2-(indol-3-yl)acetyl-CoA | cytosol | - | WP_003387768.1 or WP_003388540.1 | -
Pyridoxal-5-phosphate synthase | Glyceraldehyde 3-phosphate + L-Glutamine + Alpha-D-Ribose 5-phosphate -> L-Glutamate + H+ + 3 H2O + Phosphate + Pyridoxal 5'-phosphate | cytosol | - | - | -